Reactions with no subsystem in Saccharomyces cerevisiae S288C (part 26 of 128)
Subsystem of modelSCE_Inulinase (edkerk/pcSecYeastSpecies), a genome-scale metabolic model of Saccharomyces cerevisiae S288C. It holds 21267 reactions and 874 genes.

- YBR244W_misfolding → YBR244W_subunit in the nucleus. YBR244W Misfolding, no gene assigned.
- YBR249C_peptide → YBR249C_folding in the nucleus. YBR249C folding into n, no gene assigned.
- YBR249C_folding → YBR249C_misfolding in the nucleus. YBR249C Misfolding, no gene assigned.
- YBR249C_misfolding → YBR249C_subunit in the nucleus. YBR249C Misfolding, no gene assigned.
- YBR252W_peptide → YBR252W_folding in the nucleus. YBR252W folding into n, no gene assigned.
- YBR252W_folding → YBR252W_misfolding in the nucleus. YBR252W Misfolding, no gene assigned.
- YBR252W_misfolding → YBR252W_subunit in the nucleus. YBR252W Misfolding, no gene assigned.
- YBR263W_peptide → YBR263W_folding in the mitochondrion. YBR263W folding into m, no gene assigned.
- YBR263W_folding → YBR263W_misfolding in the mitochondrion. YBR263W Misfolding, no gene assigned.
- YBR263W_misfolding → YBR263W_subunit in the mitochondrion. YBR263W Misfolding, no gene assigned.
- 8 H2O + 8 ATP + YBR265W → 8 H+ + 8 phosphate + 8 ADP + YBR265W_misf in the endoplasmic reticulum. YBR265W ERAD misfold sec Kar2p complex, no gene assigned.
- YBR265W_misf → YBR265W_misf_G1 in the endoplasmic reticulum. YBR265W_ERAD2B, no gene assigned.
- YBR265W_misf_G1 → YBR265W_misf_G2 in the endoplasmic reticulum. YBR265W_ER no real function3, no gene assigned.
- YBR265W_misf_G2 → YBR265W_misf_G3 in the endoplasmic reticulum. YBR265W_ER no real function4, no gene assigned.
- YBR265W_misf_G3 → YBR265W_misf_G4 in the endoplasmic reticulum. YBR265W_GPImisfoldII, no gene assigned.
- YBR265W_misf_G4 → YBR265W_misf_G5 in the endoplasmic reticulum. YBR265W sec Cue1p Ubc6p Ubc7p Hrd1p Hrd3p Der1p complex, no gene assigned.
- YBR265W_misf_G4 → YBR265W_misf_G5 in the endoplasmic reticulum. YBR265W_ERADM2_sec_Cue1p_Ubc6p_Ubc7p_Doa10p_complex, no gene assigned.
- YBR265W_misf → YBR265W_misf2 in the endoplasmic reticulum. YBR265W_cycle_accumulation, no gene assigned.
- 80 H2O + 80 ATP + YBR265W_misf2 → 80 H+ + 80 phosphate + 80 ADP + YBR265W_misfolding_acc in the endoplasmic reticulum. YBR265W cycle accumulation sec acc kar2p complex, no gene assigned.
- YBR265W_misf_G6 → YBR265W_misfolding in the cytoplasm. YBR265W ERAD sec Dsk2p Rad23p Uba1p complex, no gene assigned.
- YBR265W_misfolding → YBR265W_subunit in the cytoplasm. YBR265W_degradation_misfolding_c, no gene assigned.
- 416 H2O + 416 ATP + YBR265W_subunit → 416 H+ + 416 phosphate + 22 L-glutamate + 7 L-methionine + 25 L-alanine + 13 L-glutamine + 416 ADP + 16 L-aspartate + 21 L-glycine + 14 L-arginine + 12 L-asparagine + 17 L-serine + 10 L-cysteine + 6 L-histidine + 22 L-isoleucine + 12 L-proline + 18 L-threonine + 4 L-tryptophan + 12 L-tyrosine + 36 L-leucine + 20 L-lysine + 16 L-phenylalanine + 18 L-valine in the cytoplasm. r_YBR265W_subunit_degradation, no gene assigned.
- H2O + GTP + YBR265W → H+ + phosphate + GDP + YBR265W_COP_coated in the endoplasmic reticulum. YBR265W_COPII_TransM_ERGL1B_sec_Sec12p_Sar1p_Sec23p_Sec24p_Bet1p_Bos1p_complex Pre budding complex forming for soluble proteins, no gene assigned.
- YBR265W → YBR265W_mature in the Golgi. YBR265W Mature, no gene assigned.
- YBR291C_peptide → YBR291C_folding in the mitochondrion. YBR291C folding into m, no gene assigned.
- YBR291C_folding → YBR291C_misfolding in the mitochondrion. YBR291C Misfolding, no gene assigned.
- YBR291C_misfolding → YBR291C_subunit in the mitochondrion. YBR291C Misfolding, no gene assigned.
- YBR293W_misfolding → YBR293W_subunit in the cytoplasm. YBR293W_degradation_misfolding_c, no gene assigned.
- 588 H2O + 588 ATP + YBR293W_subunit → 588 H+ + 588 phosphate + 7 L-glutamate + 10 L-methionine + 26 L-alanine + 12 L-glutamine + 588 ADP + 9 L-aspartate + 39 L-glycine + 16 L-arginine + 20 L-asparagine + 54 L-serine + 8 L-cysteine + 3 L-histidine + 46 L-isoleucine + 13 L-proline + 27 L-threonine + 5 L-tryptophan + 13 L-tyrosine + 72 L-leucine + 20 L-lysine + 32 L-phenylalanine + 22 L-valine in the cytoplasm. r_YBR293W_subunit_degradation, no gene assigned.
- GDP-alpha-D-mannose + YBR293W_M8 → GDP + YBR293W_M8_GNG_G1 in the Golgi. YBR293W M8 GLNG Golgi N linked glycosylation I sec Och1p complex, no gene assigned.
- 9 GDP-alpha-D-mannose + YBR293W_M8_GNG_G1 → 9 GDP + YBR293W_M8_GNG_G2 in the Golgi. YBR293W M8 GLNG Golgi N linked glycosylation II sec MPOLI complex, no gene assigned.
- 30 GDP-alpha-D-mannose + YBR293W_M8_GNG_G2 → 30 GDP + YBR293W_M8_GNG_G3 in the Golgi. YBR293W M8 GLNG Golgi N linked glycosylation III sec MPoLII complex, no gene assigned.
- GDP-alpha-D-mannose + YBR293W_M8_GNG_G3 → GDP + YBR293W_M8_GNG_G4 in the Golgi. YBR293W M8 GLNG Golgi N linked glycosylation II sec Mnn1p Mnn2p Mnn5p complex, no gene assigned.
- YBR293W_M8_GNG_G4 → YBR293W_M8_GNG_G4_mature in the Golgi. YBR293W_M8_GNG_G4 Mature, no gene assigned.
- YBR294W_misfolding → YBR294W_subunit in the cytoplasm. YBR294W_degradation_misfolding_c, no gene assigned.
- 1116 H2O + 1116 ATP + YBR294W_subunit → 1116 H+ + 1116 phosphate + 43 L-glutamate + 12 L-methionine + 58 L-alanine + 18 L-glutamine + 1116 ADP + 43 L-aspartate + 46 L-glycine + 31 L-arginine + 41 L-asparagine + 81 L-serine + 14 L-cysteine + 15 L-histidine + 63 L-isoleucine + 39 L-proline + 57 L-threonine + 16 L-tryptophan + 38 L-tyrosine + 75 L-leucine + 50 L-lysine + 46 L-phenylalanine + 74 L-valine in the cytoplasm. r_YBR294W_subunit_degradation, no gene assigned.
- 7 GDP-alpha-D-mannose + YBR294W_M8 → 7 GDP + YBR294W_M8_GNG_G1 in the Golgi. YBR294W M8 GLNG Golgi N linked glycosylation I sec Och1p complex, no gene assigned.
- 63 GDP-alpha-D-mannose + YBR294W_M8_GNG_G1 → 63 GDP + YBR294W_M8_GNG_G2 in the Golgi. YBR294W M8 GLNG Golgi N linked glycosylation II sec MPOLI complex, no gene assigned.
- 210 GDP-alpha-D-mannose + YBR294W_M8_GNG_G2 → 210 GDP + YBR294W_M8_GNG_G3 in the Golgi. YBR294W M8 GLNG Golgi N linked glycosylation III sec MPoLII complex, no gene assigned.
- 7 GDP-alpha-D-mannose + YBR294W_M8_GNG_G3 → 7 GDP + YBR294W_M8_GNG_G4 in the Golgi. YBR294W M8 GLNG Golgi N linked glycosylation II sec Mnn1p Mnn2p Mnn5p complex, no gene assigned.
- YBR294W_M8_GNG_G4 → YBR294W_M8_GNG_G4_mature in the Golgi. YBR294W_M8_GNG_G4 Mature, no gene assigned.
- 30 H2O + 30 ATP + YBR295W → 30 H+ + 30 phosphate + 30 ADP + YBR295W_misf in the endoplasmic reticulum. YBR295W ERAD misfold sec Kar2p complex, no gene assigned.
- YBR295W_misf → YBR295W_misf_G1 in the endoplasmic reticulum. YBR295W_ERAD2B, no gene assigned.
- YBR295W_misf_G1 → YBR295W_misf_G2 in the endoplasmic reticulum. YBR295W_ER no real function3, no gene assigned.
- YBR295W_misf_G2 → YBR295W_misf_G3 in the endoplasmic reticulum. YBR295W_ER no real function4, no gene assigned.
- YBR295W_misf_G3 → YBR295W_misf_G4 in the endoplasmic reticulum. YBR295W_GPImisfoldII, no gene assigned.
- YBR295W_misf_G4 → YBR295W_misf_G5 in the endoplasmic reticulum. YBR295W_Survaliancecplx formation of misfoled protein_Yos9p_Hrd3p_Hrd1p_Usa1p_Der1p, no gene assigned.
- YBR295W_misf → YBR295W_misf2 in the endoplasmic reticulum. YBR295W_cycle_accumulation, no gene assigned.
- 300 H2O + 300 ATP + YBR295W_misf2 → 300 H+ + 300 phosphate + 300 ADP + YBR295W_misfolding_acc in the endoplasmic reticulum. YBR295W cycle accumulation sec acc kar2p complex, no gene assigned.
- YBR295W_misf_G6 → YBR295W_misfolding in the cytoplasm. YBR295W ERAD sec Dsk2p Rad23p Uba1p complex, no gene assigned.
- YBR295W_misfolding → YBR295W_subunit in the cytoplasm. YBR295W_degradation_misfolding_c, no gene assigned.
- 1580 H2O + 1580 ATP + YBR295W_subunit → 1580 H+ + 1580 phosphate + 76 L-glutamate + 20 L-methionine + 75 L-alanine + 31 L-glutamine + 1580 ADP + 54 L-aspartate + 88 L-glycine + 55 L-arginine + 51 L-asparagine + 136 L-serine + 42 L-cysteine + 29 L-histidine + 95 L-isoleucine + 34 L-proline + 80 L-threonine + 6 L-tryptophan + 24 L-tyrosine + 96 L-leucine + 77 L-lysine + 39 L-phenylalanine + 109 L-valine in the cytoplasm. r_YBR295W_subunit_degradation, no gene assigned.
- H2O + GTP + YBR295W → H+ + phosphate + GDP + YBR295W_COP_coated in the endoplasmic reticulum. YBR295W_COPII_TransM_ERGL1B_sec_Sec12p_Sar1p_Sec23p_Sec24p_Bet1p_Bos1p_complex Pre budding complex forming for soluble proteins, no gene assigned.
- YBR295W → YBR295W_mature in the Golgi. YBR295W Mature, no gene assigned.
- 14 H2O + 14 ATP + YBR296C → 14 H+ + 14 phosphate + 14 ADP + YBR296C_misf in the endoplasmic reticulum. YBR296C ERAD misfold sec Kar2p complex, no gene assigned.
- YBR296C_misf → YBR296C_misf_G1 in the endoplasmic reticulum. YBR296C_ERAD2B, no gene assigned.
- YBR296C_misf_G1 → YBR296C_misf_G2 in the endoplasmic reticulum. YBR296C_ER no real function3, no gene assigned.
- YBR296C_misf_G2 → YBR296C_misf_G3 in the endoplasmic reticulum. YBR296C_ER no real function4, no gene assigned.
- YBR296C_misf_G3 → YBR296C_misf_G4 in the endoplasmic reticulum. YBR296C_GPImisfoldII, no gene assigned.
- YBR296C_misf_G4 → YBR296C_misf_G5 in the endoplasmic reticulum. YBR296C_Survaliancecplx formation of misfoled protein_Yos9p_Hrd3p_Hrd1p_Usa1p_Der1p, no gene assigned.
- YBR296C_misf → YBR296C_misf2 in the endoplasmic reticulum. YBR296C_cycle_accumulation, no gene assigned.
- 140 H2O + 140 ATP + YBR296C_misf2 → 140 H+ + 140 phosphate + 140 ADP + YBR296C_misfolding_acc in the endoplasmic reticulum. YBR296C cycle accumulation sec acc kar2p complex, no gene assigned.
- YBR296C_misf_G6 → YBR296C_misfolding in the cytoplasm. YBR296C ERAD sec Dsk2p Rad23p Uba1p complex, no gene assigned.
- YBR296C_misfolding → YBR296C_subunit in the cytoplasm. YBR296C_degradation_misfolding_c, no gene assigned.
- 718 H2O + 718 ATP + YBR296C_subunit → 718 H+ + 718 phosphate + 20 L-glutamate + 14 L-methionine + 50 L-alanine + 14 L-glutamine + 718 ADP + 22 L-aspartate + 46 L-glycine + 16 L-arginine + 26 L-asparagine + 48 L-serine + 5 L-cysteine + 6 L-histidine + 51 L-isoleucine + 18 L-proline + 38 L-threonine + 18 L-tryptophan + 18 L-tyrosine + 50 L-leucine + 24 L-lysine + 23 L-phenylalanine + 47 L-valine in the cytoplasm. r_YBR296C_subunit_degradation, no gene assigned.
- H2O + GTP + YBR296C → H+ + phosphate + GDP + YBR296C_COP_coated in the endoplasmic reticulum. YBR296C_COPII_TransM_ERGL1B_sec_Sec12p_Sar1p_Sec23p_Sec24p_Bet1p_Bos1p_complex Pre budding complex forming for soluble proteins, no gene assigned.
- YBR296C → YBR296C_mature in the Golgi. YBR296C Mature, no gene assigned.
- 15 H2O + 15 ATP + YBR298C → 15 H+ + 15 phosphate + 15 ADP + YBR298C_misf in the endoplasmic reticulum. YBR298C ERAD misfold sec Kar2p complex, no gene assigned.
- YBR298C_misf → YBR298C_misf_G1 in the endoplasmic reticulum. YBR298C_ERAD2B, no gene assigned.
- YBR298C_misf_G1 → YBR298C_misf_G2 in the endoplasmic reticulum. YBR298C_ER no real function3, no gene assigned.
- YBR298C_misf_G2 → YBR298C_misf_G3 in the endoplasmic reticulum. YBR298C_ER no real function4, no gene assigned.
- YBR298C_misf_G3 → YBR298C_misf_G4 in the endoplasmic reticulum. YBR298C_GPImisfoldII, no gene assigned.
- YBR298C_misf_G4 → YBR298C_misf_G5 in the endoplasmic reticulum. YBR298C_Survaliancecplx formation of misfoled protein_Yos9p_Hrd3p_Hrd1p_Usa1p_Der1p, no gene assigned.
- YBR298C_misf → YBR298C_misf2 in the endoplasmic reticulum. YBR298C_cycle_accumulation, no gene assigned.
- 150 H2O + 150 ATP + YBR298C_misf2 → 150 H+ + 150 phosphate + 150 ADP + YBR298C_misfolding_acc in the endoplasmic reticulum. YBR298C cycle accumulation sec acc kar2p complex, no gene assigned.
- YBR298C_misf_G6 → YBR298C_misfolding in the cytoplasm. YBR298C ERAD sec Dsk2p Rad23p Uba1p complex, no gene assigned.
- YBR298C_misfolding → YBR298C_subunit in the cytoplasm. YBR298C_degradation_misfolding_c, no gene assigned.
- 798 H2O + 798 ATP + YBR298C_subunit → 798 H+ + 798 phosphate + 36 L-glutamate + 19 L-methionine + 56 L-alanine + 18 L-glutamine + 798 ADP + 26 L-aspartate + 49 L-glycine + 21 L-arginine + 25 L-asparagine + 44 L-serine + 18 L-cysteine + 3 L-histidine + 40 L-isoleucine + 21 L-proline + 32 L-threonine + 16 L-tryptophan + 26 L-tyrosine + 62 L-leucine + 36 L-lysine + 34 L-phenylalanine + 33 L-valine in the cytoplasm. r_YBR298C_subunit_degradation, no gene assigned.
- H2O + GTP + YBR298C → H+ + phosphate + GDP + YBR298C_COP_coated in the endoplasmic reticulum. YBR298C_COPII_TransM_ERGL1B_sec_Sec12p_Sar1p_Sec23p_Sec24p_Bet1p_Bos1p_complex Pre budding complex forming for soluble proteins, no gene assigned.
- YBR298C → YBR298C_mature in the Golgi. YBR298C Mature, no gene assigned.
- 15 H2O + 15 ATP + YBR299W → 15 H+ + 15 phosphate + 15 ADP + YBR299W_misf in the endoplasmic reticulum. YBR299W ERAD misfold sec Kar2p complex, no gene assigned.
- YBR299W_misf → YBR299W_misf_G1 in the endoplasmic reticulum. YBR299W_ERAD2B, no gene assigned.
- YBR299W_misf_G1 → YBR299W_misf_G2 in the endoplasmic reticulum. YBR299W_ER no real function3, no gene assigned.
- YBR299W_misf_G2 → YBR299W_misf_G3 in the endoplasmic reticulum. YBR299W_ER no real function4, no gene assigned.
- YBR299W_misf_G3 → YBR299W_misf_G4 in the endoplasmic reticulum. YBR299W_GPImisfoldII, no gene assigned.
- YBR299W_misf_G4 → YBR299W_misf_G5 in the endoplasmic reticulum. YBR299W_Survaliancecplx formation of misfoled protein_Yos9p_Hrd3p_Hrd1p_Usa1p_Der1p, no gene assigned.
- YBR299W_misf → YBR299W_misf2 in the endoplasmic reticulum. YBR299W_cycle_accumulation, no gene assigned.
- 150 H2O + 150 ATP + YBR299W_misf2 → 150 H+ + 150 phosphate + 150 ADP + YBR299W_misfolding_acc in the endoplasmic reticulum. YBR299W cycle accumulation sec acc kar2p complex, no gene assigned.
- YBR299W_misf_G6 → YBR299W_misfolding in the cytoplasm. YBR299W ERAD sec Dsk2p Rad23p Uba1p complex, no gene assigned.
- YBR299W_misfolding → YBR299W_subunit in the cytoplasm. YBR299W_degradation_misfolding_c, no gene assigned.
- 759 H2O + 759 ATP + YBR299W_subunit → 759 H+ + 759 phosphate + 43 L-glutamate + 9 L-methionine + 25 L-alanine + 17 L-glutamine + 759 ADP + 45 L-aspartate + 37 L-glycine + 26 L-arginine + 29 L-asparagine + 44 L-serine + 5 L-cysteine + 14 L-histidine + 35 L-isoleucine + 28 L-proline + 33 L-threonine + 20 L-tryptophan + 26 L-tyrosine + 38 L-leucine + 46 L-lysine + 42 L-phenylalanine + 23 L-valine in the cytoplasm. r_YBR299W_subunit_degradation, no gene assigned.
- H2O + GTP + YBR299W → H+ + phosphate + GDP + YBR299W_COP_coated in the endoplasmic reticulum. YBR299W_s_COPII_normal_ERGL1A_sec_Sec12p_Sar1p_Sec23p_Sec24p_Erv29p_Bet1p_Bos1p_complex Pre budding complex forming for soluble proteins, no gene assigned.
- YBR299W → YBR299W_mature in the Golgi. YBR299W Mature, no gene assigned.
- YCL004W_peptide → YCL004W_folding in the mitochondrion. YCL004W folding into m, no gene assigned.
- YCL004W_folding → YCL004W_misfolding in the mitochondrion. YCL004W Misfolding, no gene assigned.
- YCL004W_misfolding → YCL004W_subunit in the mitochondrion. YCL004W Misfolding, no gene assigned.
- 2 H2O + 2 ATP + YCL005W_A → 2 H+ + 2 phosphate + 2 ADP + YCL005W_A_misf in the endoplasmic reticulum. YCL005W A ERAD misfold sec Kar2p complex, no gene assigned.
- YCL005W_A_misf → YCL005W_A_misf_G1 in the endoplasmic reticulum. YCL005W_A_ERAD2B, no gene assigned.
- YCL005W_A_misf_G1 → YCL005W_A_misf_G2 in the endoplasmic reticulum. YCL005W_A_ER no real function3, no gene assigned.
- YCL005W_A_misf_G2 → YCL005W_A_misf_G3 in the endoplasmic reticulum. YCL005W_A_ER no real function4, no gene assigned.
- YCL005W_A_misf_G3 → YCL005W_A_misf_G4 in the endoplasmic reticulum. YCL005W A GPImisfoldII, no gene assigned.
- YCL005W_A_misf_G4 → YCL005W_A_misf_G5 in the endoplasmic reticulum. YCL005W_A_Survaliancecplx formation of misfoled protein_Yos9p_Hrd3p_Hrd1p_Usa1p_Der1p, no gene assigned.
- YCL005W_A_misf → YCL005W_A_misf2 in the endoplasmic reticulum. YCL005W_A_cycle_accumulation, no gene assigned.
- 20 H2O + 20 ATP + YCL005W_A_misf2 → 20 H+ + 20 phosphate + 20 ADP + YCL005W_A_misfolding_acc in the endoplasmic reticulum. YCL005W A cycle accumulation sec acc kar2p complex, no gene assigned.
- YCL005W_A_misf_G6 → YCL005W_A_misfolding in the cytoplasm. YCL005W A ERAD sec Dsk2p Rad23p Uba1p complex, no gene assigned.
- YCL005W_A_misfolding → YCL005W_A_subunit in the cytoplasm. YCL005W_A_degradation_misfolding_c, no gene assigned.
- 67 H2O + 67 ATP + YCL005W_A_subunit → 67 H+ + 67 phosphate + 2 L-glutamate + 5 L-methionine + 6 L-alanine + 2 L-glutamine + 67 ADP + L-aspartate + 4 L-arginine + 2 L-asparagine + 2 L-serine + L-cysteine + L-histidine + 3 L-isoleucine + 4 L-proline + 3 L-threonine + 3 L-tryptophan + 7 L-leucine + L-lysine + 3 L-phenylalanine + 3 L-valine in the cytoplasm. r_YCL005W_A_subunit_degradation, no gene assigned.
- H2O + GTP + YCL005W_A → H+ + phosphate + GDP + YCL005W_A_COP_coated in the endoplasmic reticulum. YCL005W_A_COPII_TransM_ERGL1B_sec_Sec12p_Sar1p_Sec23p_Sec24p_Bet1p_Bos1p_complex Pre budding complex forming for soluble proteins, no gene assigned.
- YCL005W_A → YCL005W_A_mature in the Golgi. YCL005W_A Mature, no gene assigned.
- YCL009C_peptide → YCL009C_folding in the mitochondrion. YCL009C folding into m, no gene assigned.
- YCL009C_folding → YCL009C_misfolding in the mitochondrion. YCL009C Misfolding, no gene assigned.
- YCL009C_misfolding → YCL009C_subunit in the mitochondrion. YCL009C Misfolding, no gene assigned.
- YCL017C_peptide → YCL017C_folding in the mitochondrion. YCL017C folding into m, no gene assigned.
- YCL017C_folding → YCL017C_misfolding in the mitochondrion. YCL017C Misfolding, no gene assigned.
- YCL017C_misfolding → YCL017C_subunit in the mitochondrion. YCL017C Misfolding, no gene assigned.
- 16 H2O + 16 ATP + YCL025C → 16 H+ + 16 phosphate + 16 ADP + YCL025C_misf in the endoplasmic reticulum. YCL025C ERAD misfold sec Kar2p complex, no gene assigned.
- YCL025C_misf → YCL025C_misf_G1 in the endoplasmic reticulum. YCL025C_ERAD2B, no gene assigned.
- YCL025C_misf_G1 → YCL025C_misf_G2 in the endoplasmic reticulum. YCL025C_ER no real function3, no gene assigned.
- YCL025C_misf_G2 → YCL025C_misf_G3 in the endoplasmic reticulum. YCL025C_ER no real function4, no gene assigned.
- YCL025C_misf_G3 → YCL025C_misf_G4 in the endoplasmic reticulum. YCL025C_GPImisfoldII, no gene assigned.
- YCL025C_misf_G4 → YCL025C_misf_G5 in the endoplasmic reticulum. YCL025C_Survaliancecplx formation of misfoled protein_Yos9p_Hrd3p_Hrd1p_Usa1p_Der1p, no gene assigned.
- YCL025C_misf → YCL025C_misf2 in the endoplasmic reticulum. YCL025C_cycle_accumulation, no gene assigned.
- 160 H2O + 160 ATP + YCL025C_misf2 → 160 H+ + 160 phosphate + 160 ADP + YCL025C_misfolding_acc in the endoplasmic reticulum. YCL025C cycle accumulation sec acc kar2p complex, no gene assigned.
- YCL025C_misf_G6 → YCL025C_misfolding in the cytoplasm. YCL025C ERAD sec Dsk2p Rad23p Uba1p complex, no gene assigned.
- YCL025C_misfolding → YCL025C_subunit in the cytoplasm. YCL025C_degradation_misfolding_c, no gene assigned.
- 822 H2O + 822 ATP + YCL025C_subunit → 822 H+ + 822 phosphate + 29 L-glutamate + 16 L-methionine + 63 L-alanine + 23 L-glutamine + 822 ADP + 25 L-aspartate + 56 L-glycine + 24 L-arginine + 22 L-asparagine + 47 L-serine + 11 L-cysteine + 13 L-histidine + 52 L-isoleucine + 21 L-proline + 30 L-threonine + 12 L-tryptophan + 25 L-tyrosine + 60 L-leucine + 27 L-lysine + 40 L-phenylalanine + 38 L-valine in the cytoplasm. r_YCL025C_subunit_degradation, no gene assigned.
- H2O + GTP + YCL025C → H+ + phosphate + GDP + YCL025C_COP_coated in the endoplasmic reticulum. YCL025C_COPII_TransM_ERGL1B_sec_Sec12p_Sar1p_Sec23p_Sec24p_Bet1p_Bos1p_complex Pre budding complex forming for soluble proteins, no gene assigned.
- YCL025C → YCL025C_mature in the Golgi. YCL025C Mature, no gene assigned.
- 2.775 H2O + 2.775 ATP + YCL035C → 2.775 H+ + 2.775 phosphate + 2.775 ADP + YCL035C_Kar2ATPcplx in the endoplasmic reticulum. YCL035C_DSB_PDI_BIP_NEFS_complex Formation of folding complex with Kar2ATP and disulfide bond formation, no gene assigned.
- PDI-ox + YCL035C_Kar2ATPcplx → PDI + YCL035C_DSB in the endoplasmic reticulum. YCL035C_DSB_PDI_II_PDI1_ERV2_Ero1p_complex Formation of folding complex with Kar2ATP and disulfide bond formation, no gene assigned.
- 3 H2O + 3 ATP + YCL035C_DSB → 3 H+ + 3 phosphate + 3 ADP + YCL035C_DSB_misf in the endoplasmic reticulum. YCL035C DSB ERAD misfold sec Kar2p complex, no gene assigned.
- 2 glutathione + YCL035C_DSB_misf → 2 H+ + glutathione disulfide + YCL035C_DSB_misf_G1 in the endoplasmic reticulum. YCL035C DSB ERAD2A sec Pdi1p complex, no gene assigned.
- YCL035C_DSB_misf_G1 → YCL035C_DSB_misf_G2 in the endoplasmic reticulum. YCL035C_DSB_ER no real function3, no gene assigned.
- YCL035C_DSB_misf_G2 → YCL035C_DSB_misf_G3 in the endoplasmic reticulum. YCL035C_DSB_ER no real function4, no gene assigned.
- YCL035C_DSB_misf_G3 → YCL035C_DSB_misf_G4 in the endoplasmic reticulum. YCL035C DSB GPImisfoldII, no gene assigned.
- YCL035C_DSB_misf_G4 → YCL035C_DSB_misf_G5 in the endoplasmic reticulum. YCL035C_DSB_Survaliancecplx formation of misfoled protein_Yos9p_Hrd3p_Hrd1p_Usa1p_Der1p, no gene assigned.
- 10 oxygen + 20 glutathione + YCL035C_DSB_misf → 10 glutathione disulfide + 10 hydrogen peroxide + YCL035C_DSB_misf2 in the endoplasmic reticulum. YCL035C DSB cycle accumulation sec pdi1p ero1p complex, no gene assigned.
- 30 H2O + 30 ATP + YCL035C_DSB_misf2 → 30 H+ + 30 phosphate + 30 ADP + YCL035C_DSB_misfolding_acc in the endoplasmic reticulum. YCL035C DSB cycle accumulation sec acc kar2p complex, no gene assigned.
- H2O + GTP + YCL035C_DSB → H+ + phosphate + GDP + YCL035C_DSB_COP_coated in the endoplasmic reticulum. YCL035C_DSB_s_COPII_normal_ERGL1A_sec_Sec12p_Sar1p_Sec23p_Sec24p_Erv29p_Bet1p_Bos1p_complex Pre budding complex forming for soluble proteins, no gene assigned.
- oxygen + PDI → PDI-ox + hydrogen peroxide in the endoplasmic reticulum. PDI reoxidation ERO1, encoded by PDI1 [YCL043C] and ERO1 [YML130C] and IRE1 [YHR079C].
- 2 glutathione + PDI-ox → glutathione disulfide + PDI in the endoplasmic reticulum. PDI reoxidation GSSG, encoded by PDI1 [YCL043C].
- 2 PDI-ox + YCL043C_Kar2ATPcplx → 2 PDI + YCL043C_DSB in the endoplasmic reticulum. YCL043C_DSB_PDI_II_PDI1_ERV2_Ero1p_complex Formation of folding complex with Kar2ATP and disulfide bond formation, no gene assigned.
- PDI-ox + YCR083W_Kar2ATPcplx → PDI + YCR083W_DSB in the endoplasmic reticulum. YCR083W_DSB_PDI_II_PDI1_ERV2_Ero1p_complex Formation of folding complex with Kar2ATP and disulfide bond formation, no gene assigned.
- 3 H2O + 3 ATP + YCR083W_DSB → 3 H+ + 3 phosphate + 3 ADP + YCR083W_DSB_misf in the endoplasmic reticulum. YCR083W DSB ERAD misfold sec Kar2p complex, no gene assigned.
- 2 glutathione + YCR083W_DSB_misf → 2 H+ + glutathione disulfide + YCR083W_DSB_misf_G1 in the endoplasmic reticulum. YCR083W DSB ERAD2A sec Pdi1p complex, no gene assigned.
- YCR083W_DSB_misf_G1 → YCR083W_DSB_misf_G2 in the endoplasmic reticulum. YCR083W_DSB_ER no real function3, no gene assigned.
- YCR083W_DSB_misf_G2 → YCR083W_DSB_misf_G3 in the endoplasmic reticulum. YCR083W_DSB_ER no real function4, no gene assigned.
- YCR083W_DSB_misf_G3 → YCR083W_DSB_misf_G4 in the endoplasmic reticulum. YCR083W DSB GPImisfoldII, no gene assigned.
- YCR083W_DSB_misf_G4 → YCR083W_DSB_misf_G5 in the endoplasmic reticulum. YCR083W_DSB_Survaliancecplx formation of misfoled protein_Yos9p_Hrd3p_Hrd1p_Usa1p_Der1p, no gene assigned.
- 10 oxygen + 20 glutathione + YCR083W_DSB_misf → 10 glutathione disulfide + 10 hydrogen peroxide + YCR083W_DSB_misf2 in the endoplasmic reticulum. YCR083W DSB cycle accumulation sec pdi1p ero1p complex, no gene assigned.
- 30 H2O + 30 ATP + YCR083W_DSB_misf2 → 30 H+ + 30 phosphate + 30 ADP + YCR083W_DSB_misfolding_acc in the endoplasmic reticulum. YCR083W DSB cycle accumulation sec acc kar2p complex, no gene assigned.
- H2O + GTP + YCR083W_DSB → H+ + phosphate + GDP + YCR083W_DSB_COP_coated in the endoplasmic reticulum. YCR083W_DSB_s_COPII_normal_ERGL1A_sec_Sec12p_Sar1p_Sec23p_Sec24p_Erv29p_Bet1p_Bos1p_complex Pre budding complex forming for soluble proteins, no gene assigned.
- PDI-ox + YDR044W_Kar2ATPcplx → PDI + YDR044W_DSB in the endoplasmic reticulum. YDR044W_DSB_PDI_II_PDI1_ERV2_Ero1p_complex Formation of folding complex with Kar2ATP and disulfide bond formation, no gene assigned.
- 8 H2O + 8 ATP + YDR044W_DSB → 8 H+ + 8 phosphate + 8 ADP + YDR044W_DSB_misf in the endoplasmic reticulum. YDR044W DSB ERAD misfold sec Kar2p complex, no gene assigned.
- 2 glutathione + YDR044W_DSB_misf → 2 H+ + glutathione disulfide + YDR044W_DSB_misf_G1 in the endoplasmic reticulum. YDR044W DSB ERAD2A sec Pdi1p complex, no gene assigned.
- YDR044W_DSB_misf_G1 → YDR044W_DSB_misf_G2 in the endoplasmic reticulum. YDR044W_DSB_ER no real function3, no gene assigned.
- YDR044W_DSB_misf_G2 → YDR044W_DSB_misf_G3 in the endoplasmic reticulum. YDR044W_DSB_ER no real function4, no gene assigned.
- YDR044W_DSB_misf_G3 → YDR044W_DSB_misf_G4 in the endoplasmic reticulum. YDR044W DSB GPImisfoldII, no gene assigned.
- YDR044W_DSB_misf_G4 → YDR044W_DSB_misf_G5 in the endoplasmic reticulum. YDR044W_DSB_Survaliancecplx formation of misfoled protein_Yos9p_Hrd3p_Hrd1p_Usa1p_Der1p, no gene assigned.
- 10 oxygen + 20 glutathione + YDR044W_DSB_misf → 10 glutathione disulfide + 10 hydrogen peroxide + YDR044W_DSB_misf2 in the endoplasmic reticulum. YDR044W DSB cycle accumulation sec pdi1p ero1p complex, no gene assigned.
- 80 H2O + 80 ATP + YDR044W_DSB_misf2 → 80 H+ + 80 phosphate + 80 ADP + YDR044W_DSB_misfolding_acc in the endoplasmic reticulum. YDR044W DSB cycle accumulation sec acc kar2p complex, no gene assigned.
- H2O + GTP + YDR044W_DSB → H+ + phosphate + GDP + YDR044W_DSB_COP_coated in the endoplasmic reticulum. YDR044W_DSB_s_COPII_normal_ERGL1A_sec_Sec12p_Sar1p_Sec23p_Sec24p_Erv29p_Bet1p_Bos1p_complex Pre budding complex forming for soluble proteins, no gene assigned.
- PDI-ox + YDR353W_Kar2ATPcplx → PDI + YDR353W_DSB in the endoplasmic reticulum. YDR353W_DSB_PDI_II_PDI1_ERV2_Ero1p_complex Formation of folding complex with Kar2ATP and disulfide bond formation, no gene assigned.
- 8 H2O + 8 ATP + YDR353W_DSB → 8 H+ + 8 phosphate + 8 ADP + YDR353W_DSB_misf in the endoplasmic reticulum. YDR353W DSB ERAD misfold sec Kar2p complex, no gene assigned.
- 2 glutathione + YDR353W_DSB_misf → 2 H+ + glutathione disulfide + YDR353W_DSB_misf_G1 in the endoplasmic reticulum. YDR353W DSB ERAD2A sec Pdi1p complex, no gene assigned.
- YDR353W_DSB_misf_G1 → YDR353W_DSB_misf_G2 in the endoplasmic reticulum. YDR353W_DSB_ER no real function3, no gene assigned.
- YDR353W_DSB_misf_G2 → YDR353W_DSB_misf_G3 in the endoplasmic reticulum. YDR353W_DSB_ER no real function4, no gene assigned.
- YDR353W_DSB_misf_G3 → YDR353W_DSB_misf_G4 in the endoplasmic reticulum. YDR353W DSB GPImisfoldII, no gene assigned.
- YDR353W_DSB_misf_G4 → YDR353W_DSB_misf_G5 in the endoplasmic reticulum. YDR353W_DSB_Survaliancecplx formation of misfoled protein_Yos9p_Hrd3p_Hrd1p_Usa1p_Der1p, no gene assigned.
- 10 oxygen + 20 glutathione + YDR353W_DSB_misf → 10 glutathione disulfide + 10 hydrogen peroxide + YDR353W_DSB_misf2 in the endoplasmic reticulum. YDR353W DSB cycle accumulation sec pdi1p ero1p complex, no gene assigned.
- 80 H2O + 80 ATP + YDR353W_DSB_misf2 → 80 H+ + 80 phosphate + 80 ADP + YDR353W_DSB_misfolding_acc in the endoplasmic reticulum. YDR353W DSB cycle accumulation sec acc kar2p complex, no gene assigned.
- H2O + GTP + YDR353W_DSB → H+ + phosphate + GDP + YDR353W_DSB_COP_coated in the endoplasmic reticulum. YDR353W_DSB_s_COPII_normal_ERGL1A_sec_Sec12p_Sar1p_Sec23p_Sec24p_Erv29p_Bet1p_Bos1p_complex Pre budding complex forming for soluble proteins, no gene assigned.
- 2 PDI-ox + YDR453C_Kar2ATPcplx → 2 PDI + YDR453C_DSB in the endoplasmic reticulum. YDR453C_DSB_PDI_II_PDI1_ERV2_Ero1p_complex Formation of folding complex with Kar2ATP and disulfide bond formation, no gene assigned.
- 5 H2O + 5 ATP + YDR453C_DSB → 5 H+ + 5 phosphate + 5 ADP + YDR453C_DSB_misf in the endoplasmic reticulum. YDR453C DSB ERAD misfold sec Kar2p complex, no gene assigned.
- 4 glutathione + YDR453C_DSB_misf → 4 H+ + 2 glutathione disulfide + YDR453C_DSB_misf_G1 in the endoplasmic reticulum. YDR453C DSB ERAD2A sec Pdi1p complex, no gene assigned.
- YDR453C_DSB_misf_G1 → YDR453C_DSB_misf_G2 in the endoplasmic reticulum. YDR453C_DSB_ER no real function3, no gene assigned.
- YDR453C_DSB_misf_G2 → YDR453C_DSB_misf_G3 in the endoplasmic reticulum. YDR453C_DSB_ER no real function4, no gene assigned.
- YDR453C_DSB_misf_G3 → YDR453C_DSB_misf_G4 in the endoplasmic reticulum. YDR453C DSB GPImisfoldII, no gene assigned.
- YDR453C_DSB_misf_G4 → YDR453C_DSB_misf_G5 in the endoplasmic reticulum. YDR453C_DSB_Survaliancecplx formation of misfoled protein_Yos9p_Hrd3p_Hrd1p_Usa1p_Der1p, no gene assigned.
- 20 oxygen + 40 glutathione + YDR453C_DSB_misf → 20 glutathione disulfide + 20 hydrogen peroxide + YDR453C_DSB_misf2 in the endoplasmic reticulum. YDR453C DSB cycle accumulation sec pdi1p ero1p complex, no gene assigned.
- 50 H2O + 50 ATP + YDR453C_DSB_misf2 → 50 H+ + 50 phosphate + 50 ADP + YDR453C_DSB_misfolding_acc in the endoplasmic reticulum. YDR453C DSB cycle accumulation sec acc kar2p complex, no gene assigned.
- H2O + GTP + YDR453C_DSB → H+ + phosphate + GDP + YDR453C_DSB_COP_coated in the endoplasmic reticulum. YDR453C_DSB_s_COPII_normal_ERGL1A_sec_Sec12p_Sar1p_Sec23p_Sec24p_Erv29p_Bet1p_Bos1p_complex Pre budding complex forming for soluble proteins, no gene assigned.
- PDI-ox + YDR513W_Kar2ATPcplx → PDI + YDR513W_DSB in the endoplasmic reticulum. YDR513W_DSB_PDI_II_PDI1_ERV2_Ero1p_complex Formation of folding complex with Kar2ATP and disulfide bond formation, no gene assigned.
- 4 H2O + 4 ATP + YDR513W_DSB → 4 H+ + 4 phosphate + 4 ADP + YDR513W_DSB_misf in the endoplasmic reticulum. YDR513W DSB ERAD misfold sec Kar2p complex, no gene assigned.
- 2 glutathione + YDR513W_DSB_misf → 2 H+ + glutathione disulfide + YDR513W_DSB_misf_G1 in the endoplasmic reticulum. YDR513W DSB ERAD2A sec Pdi1p complex, no gene assigned.
- YDR513W_DSB_misf_G1 → YDR513W_DSB_misf_G2 in the endoplasmic reticulum. YDR513W_DSB_ER no real function3, no gene assigned.
- YDR513W_DSB_misf_G2 → YDR513W_DSB_misf_G3 in the endoplasmic reticulum. YDR513W_DSB_ER no real function4, no gene assigned.
- YDR513W_DSB_misf_G3 → YDR513W_DSB_misf_G4 in the endoplasmic reticulum. YDR513W DSB GPImisfoldII, no gene assigned.
- YDR513W_DSB_misf_G4 → YDR513W_DSB_misf_G5 in the endoplasmic reticulum. YDR513W_DSB_Survaliancecplx formation of misfoled protein_Yos9p_Hrd3p_Hrd1p_Usa1p_Der1p, no gene assigned.
- 10 oxygen + 20 glutathione + YDR513W_DSB_misf → 10 glutathione disulfide + 10 hydrogen peroxide + YDR513W_DSB_misf2 in the endoplasmic reticulum. YDR513W DSB cycle accumulation sec pdi1p ero1p complex, no gene assigned.
- 40 H2O + 40 ATP + YDR513W_DSB_misf2 → 40 H+ + 40 phosphate + 40 ADP + YDR513W_DSB_misfolding_acc in the endoplasmic reticulum. YDR513W DSB cycle accumulation sec acc kar2p complex, no gene assigned.
- H2O + GTP + YDR513W_DSB → H+ + phosphate + GDP + YDR513W_DSB_COP_coated in the endoplasmic reticulum. YDR513W_DSB_s_COPII_normal_ERGL1A_sec_Sec12p_Sar1p_Sec23p_Sec24p_Erv29p_Bet1p_Bos1p_complex Pre budding complex forming for soluble proteins, no gene assigned.
- PDI-ox + YEL024W_Kar2ATPcplx → PDI + YEL024W_DSB in the endoplasmic reticulum. YEL024W_DSB_PDI_II_PDI1_ERV2_Ero1p_complex Formation of folding complex with Kar2ATP and disulfide bond formation, no gene assigned.
- 5 H2O + 5 ATP + YEL024W_DSB → 5 H+ + 5 phosphate + 5 ADP + YEL024W_DSB_misf in the endoplasmic reticulum. YEL024W DSB ERAD misfold sec Kar2p complex, no gene assigned.
- 2 glutathione + YEL024W_DSB_misf → 2 H+ + glutathione disulfide + YEL024W_DSB_misf_G1 in the endoplasmic reticulum. YEL024W DSB ERAD2A sec Pdi1p complex, no gene assigned.
- YEL024W_DSB_misf_G1 → YEL024W_DSB_misf_G2 in the endoplasmic reticulum. YEL024W_DSB_ER no real function3, no gene assigned.
- YEL024W_DSB_misf_G2 → YEL024W_DSB_misf_G3 in the endoplasmic reticulum. YEL024W_DSB_ER no real function4, no gene assigned.
- YEL024W_DSB_misf_G3 → YEL024W_DSB_misf_G4 in the endoplasmic reticulum. YEL024W DSB GPImisfoldII, no gene assigned.
- YEL024W_DSB_misf_G4 → YEL024W_DSB_misf_G5 in the endoplasmic reticulum. YEL024W_DSB_Survaliancecplx formation of misfoled protein_Yos9p_Hrd3p_Hrd1p_Usa1p_Der1p, no gene assigned.
- 10 oxygen + 20 glutathione + YEL024W_DSB_misf → 10 glutathione disulfide + 10 hydrogen peroxide + YEL024W_DSB_misf2 in the endoplasmic reticulum. YEL024W DSB cycle accumulation sec pdi1p ero1p complex, no gene assigned.
- 50 H2O + 50 ATP + YEL024W_DSB_misf2 → 50 H+ + 50 phosphate + 50 ADP + YEL024W_DSB_misfolding_acc in the endoplasmic reticulum. YEL024W DSB cycle accumulation sec acc kar2p complex, no gene assigned.
- H2O + GTP + YEL024W_DSB → H+ + phosphate + GDP + YEL024W_DSB_COP_coated in the endoplasmic reticulum. YEL024W_DSB_s_COPII_normal_ERGL1A_sec_Sec12p_Sar1p_Sec23p_Sec24p_Erv29p_Bet1p_Bos1p_complex Pre budding complex forming for soluble proteins, no gene assigned.
- PDI-ox + YER070W_Kar2ATPcplx → PDI + YER070W_DSB in the endoplasmic reticulum. YER070W_DSB_PDI_II_PDI1_ERV2_Ero1p_complex Formation of folding complex with Kar2ATP and disulfide bond formation, no gene assigned.
- 22 H2O + 22 ATP + YER070W_DSB → 22 H+ + 22 phosphate + 22 ADP + YER070W_DSB_misf in the endoplasmic reticulum. YER070W DSB ERAD misfold sec Kar2p complex, no gene assigned.
- 2 glutathione + YER070W_DSB_misf → 2 H+ + glutathione disulfide + YER070W_DSB_misf_G1 in the endoplasmic reticulum. YER070W DSB ERAD2A sec Pdi1p complex, no gene assigned.
- YER070W_DSB_misf_G1 → YER070W_DSB_misf_G2 in the endoplasmic reticulum. YER070W_DSB_ER no real function3, no gene assigned.
- YER070W_DSB_misf_G2 → YER070W_DSB_misf_G3 in the endoplasmic reticulum. YER070W_DSB_ER no real function4, no gene assigned.
- YER070W_DSB_misf_G3 → YER070W_DSB_misf_G4 in the endoplasmic reticulum. YER070W DSB GPImisfoldII, no gene assigned.
- YER070W_DSB_misf_G4 → YER070W_DSB_misf_G5 in the endoplasmic reticulum. YER070W_DSB_Survaliancecplx formation of misfoled protein_Yos9p_Hrd3p_Hrd1p_Usa1p_Der1p, no gene assigned.
- 10 oxygen + 20 glutathione + YER070W_DSB_misf → 10 glutathione disulfide + 10 hydrogen peroxide + YER070W_DSB_misf2 in the endoplasmic reticulum. YER070W DSB cycle accumulation sec pdi1p ero1p complex, no gene assigned.
- 220 H2O + 220 ATP + YER070W_DSB_misf2 → 220 H+ + 220 phosphate + 220 ADP + YER070W_DSB_misfolding_acc in the endoplasmic reticulum. YER070W DSB cycle accumulation sec acc kar2p complex, no gene assigned.
- H2O + GTP + YER070W_DSB → H+ + phosphate + GDP + YER070W_DSB_COP_coated in the endoplasmic reticulum. YER070W_DSB_s_COPII_normal_ERGL1A_sec_Sec12p_Sar1p_Sec23p_Sec24p_Erv29p_Bet1p_Bos1p_complex Pre budding complex forming for soluble proteins, no gene assigned.
- PDI-ox + YFL018C_Kar2ATPcplx → PDI + YFL018C_DSB in the endoplasmic reticulum. YFL018C_DSB_PDI_II_PDI1_ERV2_Ero1p_complex Formation of folding complex with Kar2ATP and disulfide bond formation, no gene assigned.
- 13 H2O + 13 ATP + YFL018C_DSB → 13 H+ + 13 phosphate + 13 ADP + YFL018C_DSB_misf in the endoplasmic reticulum. YFL018C DSB ERAD misfold sec Kar2p complex, no gene assigned.
- 2 glutathione + YFL018C_DSB_misf → 2 H+ + glutathione disulfide + YFL018C_DSB_misf_G1 in the endoplasmic reticulum. YFL018C DSB ERAD2A sec Pdi1p complex, no gene assigned.
- YFL018C_DSB_misf_G1 → YFL018C_DSB_misf_G2 in the endoplasmic reticulum. YFL018C_DSB_ER no real function3, no gene assigned.
- YFL018C_DSB_misf_G2 → YFL018C_DSB_misf_G3 in the endoplasmic reticulum. YFL018C_DSB_ER no real function4, no gene assigned.
- YFL018C_DSB_misf_G3 → YFL018C_DSB_misf_G4 in the endoplasmic reticulum. YFL018C DSB GPImisfoldII, no gene assigned.
- YFL018C_DSB_misf_G4 → YFL018C_DSB_misf_G5 in the endoplasmic reticulum. YFL018C_DSB_Survaliancecplx formation of misfoled protein_Yos9p_Hrd3p_Hrd1p_Usa1p_Der1p, no gene assigned.
- 10 oxygen + 20 glutathione + YFL018C_DSB_misf → 10 glutathione disulfide + 10 hydrogen peroxide + YFL018C_DSB_misf2 in the endoplasmic reticulum. YFL018C DSB cycle accumulation sec pdi1p ero1p complex, no gene assigned.
- 130 H2O + 130 ATP + YFL018C_DSB_misf2 → 130 H+ + 130 phosphate + 130 ADP + YFL018C_DSB_misfolding_acc in the endoplasmic reticulum. YFL018C DSB cycle accumulation sec acc kar2p complex, no gene assigned.
- H2O + GTP + YFL018C_DSB → H+ + phosphate + GDP + YFL018C_DSB_COP_coated in the endoplasmic reticulum. YFL018C_DSB_s_COPII_normal_ERGL1A_sec_Sec12p_Sar1p_Sec23p_Sec24p_Erv29p_Bet1p_Bos1p_complex Pre budding complex forming for soluble proteins, no gene assigned.
- PDI-ox + YGR209C_Kar2ATPcplx → PDI + YGR209C_DSB in the endoplasmic reticulum. YGR209C_DSB_PDI_II_PDI1_ERV2_Ero1p_complex Formation of folding complex with Kar2ATP and disulfide bond formation, no gene assigned.
- 3 H2O + 3 ATP + YGR209C_DSB → 3 H+ + 3 phosphate + 3 ADP + YGR209C_DSB_misf in the endoplasmic reticulum. YGR209C DSB ERAD misfold sec Kar2p complex, no gene assigned.
- 2 glutathione + YGR209C_DSB_misf → 2 H+ + glutathione disulfide + YGR209C_DSB_misf_G1 in the endoplasmic reticulum. YGR209C DSB ERAD2A sec Pdi1p complex, no gene assigned.
- YGR209C_DSB_misf_G1 → YGR209C_DSB_misf_G2 in the endoplasmic reticulum. YGR209C_DSB_ER no real function3, no gene assigned.
- YGR209C_DSB_misf_G2 → YGR209C_DSB_misf_G3 in the endoplasmic reticulum. YGR209C_DSB_ER no real function4, no gene assigned.
- YGR209C_DSB_misf_G3 → YGR209C_DSB_misf_G4 in the endoplasmic reticulum. YGR209C DSB GPImisfoldII, no gene assigned.
- YGR209C_DSB_misf_G4 → YGR209C_DSB_misf_G5 in the endoplasmic reticulum. YGR209C_DSB_Survaliancecplx formation of misfoled protein_Yos9p_Hrd3p_Hrd1p_Usa1p_Der1p, no gene assigned.
- 10 oxygen + 20 glutathione + YGR209C_DSB_misf → 10 glutathione disulfide + 10 hydrogen peroxide + YGR209C_DSB_misf2 in the endoplasmic reticulum. YGR209C DSB cycle accumulation sec pdi1p ero1p complex, no gene assigned.